One subsystem of PC (cumbof/muODE), a genome-scale metabolic model of an organism or community that the file does not name: 4 reactions and 3 genes.

- ATP + L-Glutamate + NH3 -> H+ + ADP + Phosphate + L-Glutamine in the cytosol. L-Glutamate:ammonia ligase (ADP-forming) (EC 6.3.1.2), encoded by CP102288_1_1854 or CP102288_1_2188.
- L-Aspartate -> NH3 + Fumarate in the cytosol. L-Aspartate ammonia-lyase (EC 3.5.1.38, 3.5.1.2), encoded by CP102288_1_990.
- ATP + NH3 + Undecaprenyl-diphospho-N-acetylmuramoyl-(N-acetylglucosamine)-L-alanyl-D-glutamyl-L-lysyl-D-alanyl-D-alanine -> H+ + ADP + Phosphate + Undecaprenyl-diphospho-N-acetylmuramoyl-(N-acetylglucosamine)-L-alanyl-D-glutaminyl-L-lysyl-D-alanyl-D-alanine in the cytosol. glutamine synthetase, putative (EC 6.3.1.2), encoded by CP102288_1_1854 or CP102288_1_2188.
- ATP + NH3 + Undecaprenyl-diphospho-N-acetylmuramoyl--N-acetylglucosamine-L-ala-D-glu-meso-2-6-diaminopimeloyl-D-ala-D-ala -> H+ + ADP + Phosphate + Undecaprenyl-diphospho-N-acetylmuramoyl-(N-acetylglucosamine)-L-alanyl-D-glutaminyl-meso-2,6-diaminopimeloyl-D-alanyl-D-alanine in the cytosol. glutamine synthetase, putative (EC 6.3.1.2), encoded by CP102288_1_1854 or CP102288_1_2188.

Subsystem: L-aspartate degradation III (anaerobic)